MetaCyc:inosine-5'-phosphate biosynthesis II in Arabidopsis thaliana
Subsystem of Model Exported from COBRA Toolbox (emilpaulitz/PCM), a genome-scale metabolic model of Arabidopsis thaliana. It holds 8 reactions and 5 genes.

1. PIMCAR carboxy-lyase, EC 4.1.1.21
   5-Aminoimidazole ribonucleotide + CO2, carbon dioxide + 0.251631 prot_Q84TI2 => H+, proton + 5-amino-1-(5-phosphonato-D-ribosyl)imidazolium-4-carboxylate  (chloroplast)
   Genes: AT2G37690 [At2g37690]

2. 1-(5-phospho-D-ribosyl)-5-amino-4-imidazolecarboxylate carboxy-lyase, EC 4.1.1.21
   H+, proton + 5-amino-1-(5-phosphonato-D-ribosyl)imidazolium-4-carboxylate + 0.251631 prot_Q84TI2 => 5-Aminoimidazole ribonucleotide + CO2, carbon dioxide  (chloroplast)
   Genes: AT2G37690 [At2g37690]

3. 1-(5-phospho-D-ribosyl)-5-amino-4-imidazolecarboxylate carboxy-lyase (reversible), EC 4.1.1.21
   5-Aminoimidazole ribonucleotide + CO2, carbon dioxide + 0.251631 prot_Q84TI2 => H+, proton + 5-amino-1-(5-phosphonato-D-ribosyl)imidazolium-4-carboxylate  (chloroplast)
   Genes: AT2G37690 [At2g37690]

4. SAICAR synthetase, EC 6.3.2.6
   Adenosine 5-triphosphate + Aspartate + 5-amino-1-(5-phosphonato-D-ribosyl)imidazolium-4-carboxylate + 0.165271 prot_P38025 => Adenosine 5-diphosphate + Orthophosphate + 2 H+, proton + (2S)-2-[5-amino-1-(5-O-phosphonato-beta-D-ribosyl)imidazole-4-carboxamido]succinate  (chloroplast)
   Genes: PUR7 [At3g21110]

5. 1-(5'-phosphoribosyl)-5-amino-4-(N-succinocarboxamide)-imidazole AMP-lyase, EC 4.3.2.2
   (2S)-2-[5-amino-1-(5-O-phosphonato-beta-D-ribosyl)imidazole-4-carboxamido]succinate + 2.14259 prot_F4I1L9 => 5-amino-1-(5-phospho-D-ribosyl)imidazole-4-carboxamide + Fumarate  (chloroplast)
   Genes: AT1G36280 [At1g36280]

6. 1-(5'-phosphoribosyl)-5-amino-4-(N-succinocarboxamide)-imidazole AMP-lyase, EC 4.3.2.2
   (2S)-2-[5-amino-1-(5-O-phosphonato-beta-D-ribosyl)imidazole-4-carboxamido]succinate + 2.21322 prot_Q8RY94 => 5-amino-1-(5-phospho-D-ribosyl)imidazole-4-carboxamide + Fumarate  (chloroplast)
   Genes: AT4G18440 [At4g18440]

7. IMP 1,2-hydrolase (decyclizing), EC 3.5.4.10
   H2O, water + Inosine 5-Monophosphate + 1.9209 prot_O64767 => 5-Formamidoimidazole-4-carboxamide ribotide  (chloroplast)
   Genes: AT2G35040 [At2g35040]

8. IMP 1,2-hydrolase (decyclizing) (reversible), EC 3.5.4.10
   5-Formamidoimidazole-4-carboxamide ribotide + 1.9209 prot_O64767 => H2O, water + Inosine 5-Monophosphate  (chloroplast)
   Genes: AT2G35040 [At2g35040]